model_with_databases_subs (diCenzo-Lab/011_2023_Soybean_FBA): Purine metabolism rn00261 Monobactam biosynthesis rn00920 Sulfur metabolism rn01100 Metabolic pathways rn01110 Biosynthesis of secondary metabolites rn01120 Microbial metabolism in diverse environments MODULE M00176 Assimilatory sulfate reduction, sulfate => H2S M00596 Dissimilatory sulfate reduction, sulfate => H2S
Organism: an organism or community that the file does not name
5 reactions and 10 genes.

- Leave_ATP + Leave_PROTON + Leave_SULFATE -> Leave_APS + Leave_PPI in the cytosol. Leave R SULFATE-ADENYLYLTRANS-RXN c, encoded by Leave_GN7V-45513 or Leave_GN7V-49196 or Leave_GN7V-48687 or Leave_GN7V-45934.
- Leave_ATP + Leave_PROTON + Leave_SULFATE -> Leave_APS + Leave_PPI in the compartment p. Leave R SULFATE-ADENYLYLTRANS-RXN p, encoded by Leave_GN7V-45513 or Leave_GN7V-49196 or Leave_GN7V-48687 or Leave_GN7V-45934.
- Root_ATP + Root_PROTON + Root_SULFATE -> Root_APS + Root_PPI in the cytosol. Root R SULFATE-ADENYLYLTRANS-RXN c, encoded by Root_GN7V-45513 or Root_GN7V-49196 or Root_GN7V-48687 or Root_GN7V-45934.
- Root_ATP + Root_PROTON + Root_SULFATE -> Root_APS + Root_PPI in the compartment p. Root R SULFATE-ADENYLYLTRANS-RXN p, encoded by Root_GN7V-45513 or Root_GN7V-49196 or Root_GN7V-48687 or Root_GN7V-45934.
- Bacteroid_atp + Bacteroid_h + Bacteroid_so4 -> Bacteroid_aps + Bacteroid_ppi in the cytosol. Bacteroid_SADT, encoded by Bacteroid_bll1475 and Bacteroid_bll1476.